AGORA2 Helicobacter pylori Hp A 5: Tryptophan metabolism
Organism: Helicobacter pylori Hp A 5
13 reactions and 20 genes.
Reactions are grouped by the subsystem they have in other AGORA2 strains.

1. Acetyl Coenzyme A C-Acetyltransferase, EC 2.3.1.9
   2 Acetyl-CoA <=> Acetoacetyl-CoA + CoA  (cytoplasm)
   Genes: AYS52_RS04210 or WP_001006921.1 or AYS52_RS04210

2. 2-Aminomuconate Reductase, EC 1.5.1.-
   2-aminomuconate(2-) + H2O + H+ + NADPH => 2-oxoadipate(2-) + NADP+ + Ammonium  (cytoplasm)
   Genes: WP_001169371.1

3. anthranilate synthase, EC 4.1.3.27
   chorismate + L-glutamine => anthranilate + L-glutamate + H+ + Pyruvate  (cytoplasm)
   Genes: 992033.3.1292_2.peg or 992033.3.1293_1.peg

4. anthranilate phosphoribosyltransferase, EC 2.4.2.18
   anthranilate + 5-Phospho-alpha-D-ribose 1-diphosphate => Diphosphate + N-(5-Phospho-D-ribosyl)anthranilate  (cytoplasm)
   Genes: 992033.3.1291_5.peg

5. phosphoribosylanthranilate isomerase, EC 5.3.1.24
   N-(5-Phospho-D-ribosyl)anthranilate <=> 1-(2-Carboxyphenylamino)-1-deoxy-D-ribulose 5-phosphate  (cytoplasm)
   Genes: 992033.3.1290_9_6.peg

6. indole-3-glycerol-phosphate synthase, EC 4.1.1.48
   1-(2-Carboxyphenylamino)-1-deoxy-D-ribulose 5-phosphate + H+ => C-(3-Indolyl)-glycerol 3-phosphate + CO2 + H2O  (cytoplasm)
   Genes: 992033.3.1290_9_6.peg

7. tryptophan synthase (indoleglycerol phosphate), EC 4.2.1.20
   C-(3-Indolyl)-glycerol 3-phosphate + L-serine => Glyceraldehyde 3-phosphate + H2O + L-tryptophan  (cytoplasm)
   Genes: 992033.3.1288_10.peg or 992033.3.1289_11.peg

8. (1S,2R)-1-C-(indol-3-yl)glycerol 3-phosphate, EC 4.2.1.20
   C-(3-Indolyl)-glycerol 3-phosphate <=> Glyceraldehyde 3-phosphate + Indole  (cytoplasm)
   Genes: (AYS52_RS06105 and AYS52_RS06100) or AYS52_RS01175

9. tryptophan synthase (indole), EC 4.2.1.122, 4.2.1.20
   Indole + L-serine => H2O + L-tryptophan  (cytoplasm)
   Genes: (AYS52_RS06105 and AYS52_RS06100) or AYS52_RS01175

10. anthranilate synthase 2, EC 4.1.3.27
   chorismate + Ammonium => anthranilate + H2O + H+ + Pyruvate  (cytoplasm)
   Genes: AYS52_RS06120 and AYS52_RS06125

11. 5-(2-Formylethyl)-4,6-dihydroxypicolinate: NADP+ Oxidoreductase
   5-(beta-Formylethyl)-4,6-dihydroxypicolinate + H2O + NADP+ <=> 5-(beta-Carboxyethyl)-4,6-dihydroxypicolinate + 2 H+ + NADPH  (cytoplasm)
   Genes: WP_000860884.1 or AYS52_RS05635

12. 5-(2-Formylethyl)-4,6-dihydroxypicolinate: NAD+ Oxidoreductase
   5-(beta-Formylethyl)-4,6-dihydroxypicolinate + H2O + NAD+ <=> 5-(beta-Carboxyethyl)-4,6-dihydroxypicolinate + 2 H+ + NADH  (cytoplasm)
   Genes: WP_000860884.1 or AYS52_RS05635

13. Catalase, EC 1.11.1.6
   2 3-hydroxyanthranilate + 4 O2 => Cinnavalininate + 2 Hydrogen peroxide + 4 H+ + 2 superoxide  (cytoplasm)
   Genes: AYS52_RS05065 or WP_000247393.1 or AYS52_RS02660 or WP_000719616.1